Sulfur cycle - Streptomyces tirandamycinicus
KEGG pathway stir01320
Organism: Streptomyces tirandamycinicus (Prokaryotes > Bacteria > Actinomycetota > Streptomyces)
Derived from the reference map by orthology, which does not show that the pathway is active here.
Class: Pathway map

## Assimilatory sulfate reduction, sulfate => H2S (module M00176, complete in this genome)
1) Sulfate => Adenylyl sulfate. ATP + Sulfate <=> Diphosphate + Adenylyl sulfate (R00529, EC 2.7.7.4). Catalysed by sulfate adenylyltransferase subunit 1: DDW44_24760; sulfate adenylyltransferase subunit 2: DDW44_24765.
2) Adenylyl sulfate => 3'-Phosphoadenylyl sulfate. ATP + Adenylyl sulfate <=> ADP + 3'-Phosphoadenylyl sulfate (R00509, EC 2.7.1.25). Catalysed by adenylylsulfate kinase: cysC (DDW44_24770).
3) 3'-Phosphoadenylyl sulfate => Sulfite. Thioredoxin + 3'-Phosphoadenylyl sulfate <=> Thioredoxin disulfide + Sulfite + Adenosine 3',5'-bisphosphate (R02021, EC 1.8.4.8). Catalysed by phosphoadenosine phosphosulfate reductase: DDW44_24775.
4) Sulfite => Hydrogen sulfide. Hydrogen sulfide + 6 Oxidized ferredoxin + 3 H2O <=> Sulfite + 6 Reduced ferredoxin + 6 H+ (R00859, EC 1.8.7.1). Catalysed by sulfite reductase (ferredoxin): DDW44_24785.

## Further reactions
- Hydrogen sulfide => L-Cysteine. O-Acetyl-L-serine + Hydrogen sulfide <=> L-Cysteine + Acetate (R00897, EC 2.5.1.47). Catalysed by cysteine synthase: DDW44_31100, DDW44_31175.

## Modules complete in this genome
- Cysteine biosynthesis, serine => cysteine (M00021)
- Assimilatory sulfate reduction, sulfate => H2S (M00176)
